Escherichia_41 (cgj-tang/MAMBO_MCMC_run): Histidine metabolism
Organism: an organism or community that the file does not name
11 reactions and 10 genes.
The model file names no subsystems; reactions are grouped by the subsystem or pathway that their identifiers have in BiGG, VMH, KEGG or MetaCyc, so a group may be only a fragment of its pathway.

reaction | equation | compartment | EC | gene rule | PMID
rxn02160_c0: L-Histidinol-phosphate phosphohydrolase | H2O + L-histidinol-phosphate -> Phosphate + H+ + L-Histidinol | cytosol_0 | 3.1.3.15 | kb|g.2945.peg.533 | -
rxn02159_c0: L-Histidinol:NAD+ oxidoreductase | NAD + L-Histidinol <-> NADH + H+ + L-Histidinal | cytosol_0 | 1.1.1.23 | kb|g.2945.peg.822 | -
rxn00863_c0: L-Histidinal:NAD+ oxidoreductase | H2O + NAD + L-Histidinal -> NADH + 2 H+ + L-Histidine | cytosol_0 | 1.1.1.23 | kb|g.2945.peg.822 | -
rxn02853_c0: Imidazole acetaldehyde:NAD+ oxidoreductase | H2O + NAD + Imidazole acetaldehyde -> NADH + 2 H+ + 4-Imidazoleacetate | cytosol_0 | 1.2.1.3 | (kb|g.2945.peg.4845) or (kb|g.2945.peg.4307) | -
rxn02320_c0: 5-Amino-2-oxopentanoate:2-oxoglutarate aminotransferase | 2-Oxoglutarate + L-histidinol-phosphate <-> L-Glutamate + imidazole acetol-phosphate | cytosol_0 | 2.6.1.9 | (kb|g.2945.peg.394) and unknown gene | -
rxn00789_c0: 1-(5-Phospho-D-ribosyl)-ATP:pyrophosphate phosphoribosyl-transferase | ATP + PRPP -> PPi + Phosphoribosyl-ATP | cytosol_0 | 2.4.2.17 | kb|g.2945.peg.629 | -
rxn02834_c0: Phosphoribosyl-ATP pyrophosphohydrolase | H2O + Phosphoribosyl-ATP -> PPi + Phosphoribosyl-AMP | cytosol_0 | 3.6.1.31 | (kb|g.2945.peg.876) and (kb|g.2945.peg.876) | -
rxn02835_c0: 1-(5-phospho-D-ribosyl)-AMP 1,6-hydrolase | H2O + Phosphoribosyl-AMP <-> phosphoribosylformiminoaicar-phosphate | cytosol_0 | 3.5.4.19 | (kb|g.2945.peg.876) and (kb|g.2945.peg.876) | -
rxn03175_c0: N-(5'-Phospho-D-ribosylformimino)-5-amino-1- | phosphoribosylformiminoaicar-phosphate <-> phosphoribulosylformimino-AICAR-phosphate | cytosol_0 | 5.3.1.16 | kb|g.2945.peg.164 | -
rxn03135_c0: Imidazole-glycerol-3-phosphate synthase | L-Glutamine + phosphoribulosylformimino-AICAR-phosphate -> L-Glutamate + H+ + D-erythro-imidazol-glycerol-phosphate + AICAR | cytosol_0 | 2.4.2.-, 4.1.3.-, 4.3.2.10 | (kb|g.2945.peg.770) and (kb|g.2945.peg.273) | -
rxn02473_c0: D-erythro-1-(Imidazol-4-yl)glycerol 3-phosphate hydro-lyase | D-erythro-imidazol-glycerol-phosphate -> H2O + imidazole acetol-phosphate | cytosol_0 | 4.2.1.19 | kb|g.2945.peg.533 | -

Genes: kb|g.2945.peg.533, kb|g.2945.peg.4845, kb|g.2945.peg.4307, kb|g.2945.peg.876, kb|g.2945.peg.164, kb|g.2945.peg.394, kb|g.2945.peg.822, kb|g.2945.peg.629, kb|g.2945.peg.770, kb|g.2945.peg.273